Cardiolipin Biosynthesis CL(a-13:0/a-25:0/i-12:0/i-12:0) (SMP0045048, PW045952)

Organism: Homo sapiens
Category: Disease

Summary:
Cardiolipin (CL) is an important component of the inner mitochondrial membrane where it constitutes about 20% of the total lipid composition. It is essential for the optimal function of numerous enzymes that are involved in mitochondrial energy metabolism. (Wikipedia) Cardiolipin biosynthesis occurs mainly in the mitochondria, but there also exists an alternative synthesis route for CDP-diacylglycerol that takes place in the endoplasmic reticulum. This second route may supplement this pathway. All membrane-localized enzymes are coloured dark green in the image. First, dihydroxyacetone phosphate (or glycerone phosphate) from glycolysis is used by the cytosolic enzyme glycerol-3-phosphate dehydrogenase [NAD(+)] to synthesize sn-glycerol 3-phosphate. Second, the mitochondrial outer membrane enzyme glycerol-3-phosphate acyltransferase esterifies an acyl-group to the sn-1 position of sn-glycerol 3-phosphate to form 1-acyl-sn-glycerol 3-phosphate (lysophosphatidic acid or LPA). Third, the enzyme 1-acyl-sn-glycerol-3-phosphate acyltransferase converts LPA into phosphatidic acid (PA or 1,2-diacyl-sn-glycerol 3-phosphate) by esterifying an acyl-group to the sn-2 position of the glycerol backbone. PA is then transferred to the inner mitochondrial membrane to continue cardiolipin synthesis. Fourth, magnesium-dependent phosphatidate cytidylyltransferase catalyzes the conversion of PA into CDP-diacylglycerol. Fifth, CDP-diacylglycerol--glycerol-3-phosphate 3-phosphatidyltransferase synthesizes phosphatidylglycerophosphate (PGP). Sixth, phosphatidylglycerophosphatase and protein-tyrosine phosphatase dephosphorylates PGP to form phosphatidylglycerol (PG). Last, cardiolipin synthase catalyzes the synthesis of cardiolipin by transferring a phosphatidyl group from a second CDP-diacylglycerol to PG. It requires a divalent metal cation cofactor. Newly synthesized cardiolipins undergo remodeling, a process carried out by the enzyme tafazzin. A mutated tafazzin gene disrupts this post-synthetic remodeling and causes Barth syndrome (BTHS), an X-linked human disease (PMID: 16973164). BTHS patients seem to lack acyl specificity and consequently, many potential cardiolipin species can exist (PMID: 16226238).

Reactions:
1. NADH + Dihydroxyacetone phosphate + Hydrogen Ion => NAD + Glycerol 3-phosphate; enzyme: Glycerol-3-phosphate dehydrogenase [NAD(+)], cytoplasmic (GPD1)
2. Anteisotridecanoyl-CoA + Glycerol 3-phosphate => Coenzyme A + LPA(a-13:0/0:0); enzyme: Glycerol-3-phosphate acyltransferase 1, mitochondrial (GPAM)
3. Anteisopentacosanoyl-CoA + LPA(a-13:0/0:0) => Coenzyme A + PA(a-13:0/a-25:0); enzyme: 1-acyl-sn-glycerol-3-phosphate acyltransferase epsilon (AGPAT5)
4. Cytidine triphosphate + PA(a-13:0/a-25:0) => CDP-DG(a-13:0/a-25:0) + Pyrophosphate; enzyme: Phosphatidate cytidylyltransferase 2 (CDS2); EC 2.7.7.41
5. CDP-DG(a-13:0/a-25:0) + Glycerol 3-phosphate => PGP(a-13:0/a-25:0) + Cytidine monophosphate; enzyme: CDP-diacylglycerol--glycerol-3-phosphate 3-phosphatidyltransferase, mitochondrial (PGS1); EC 2.7.8.5
6. PGP(a-13:0/a-25:0) + Water => PG(a-13:0/a-25:0) + Phosphate; enzyme: Phosphatidylglycerophosphatase and protein-tyrosine phosphatase 1 (PTPMT1)
7. PG(a-13:0/a-25:0) + CDP-DG(i-12:0/i-12:0) => Cytidine monophosphate + CL(a-13:0/a-25:0/i-12:0/i-12:0); enzyme: Cardiolipin synthase (CRLS1)

Linked pathways:
Glycolysis via Dihydroxyacetone phosphate

Proteins:
Phosphatidate cytidylyltransferase 2 (CDS2, O95674); Cardiolipin synthase (CRLS1, Q9UJA2); CDP-diacylglycerol--glycerol-3-phosphate 3-phosphatidyltransferase, mitochondrial (PGS1, Q32NB8); Glycerol-3-phosphate acyltransferase 1, mitochondrial (GPAM, Q9HCL2); Glycerol-3-phosphate dehydrogenase [NAD(+)], cytoplasmic (GPD1, P21695); Phosphatidylglycerophosphatase and protein-tyrosine phosphatase 1 (PTPMT1, Q8WUK0); 1-acyl-sn-glycerol-3-phosphate acyltransferase epsilon (AGPAT5, Q9NUQ2)

Metabolites:
Anteisopentacosanoyl-CoA; Anteisotridecanoyl-CoA; CDP-DG(a-13:0/a-25:0); CDP-DG(i-12:0/i-12:0); CL(a-13:0/a-25:0/i-12:0/i-12:0); Coenzyme A; Cytidine monophosphate; Cytidine triphosphate; Dihydroxyacetone phosphate; Glycerol 3-phosphate; Hydrogen Ion; LPA(a-13:0/0:0); NAD; NADH; PA(a-13:0/a-25:0); PG(a-13:0/a-25:0); PGP(a-13:0/a-25:0); Phosphate; Pyrophosphate; Water

References:
PMID 16678169, PMID 21173190, PMID 22409430, PMID 18238778, PMID 16460752, PMID 24549054, PMID 7772607, PMID 14702039, PMID 17974005